AGORA 1.03 Shigella flexneri 2002017: Tyrosine metabolism
Organism: Shigella flexneri 2002017
16 reactions and 19 genes.

1. 3, 4-Dihydroxyphenylethyleneglycol:NAD+ Oxidoreductase (34DHOXPEGOX), EC 1.1.1.1
   3,4-Dihydroxymandelaldehyde + proton + Nicotinamide adenine dinucleotide - reduced <-> 3,4-Dihydroxyphenylethyleneglycol + Nicotinamide adenine dinucleotide  (cytosol)
   Genes: g.2556.peg.222 or g.2556.peg.1050 or g.2556.peg.3988 or g.2556.peg.4739

2. 3-Hydroxy-L-Tyrosine Carboxy-Lyase (3HLYTCL), EC 4.1.1.28
   L-dopa + proton -> carbon dioxide + dopaminium(1+)  (cytosol)
   Genes: g.2556.peg.4870

3. 3-Hydroxyphenylacetate,NADH:oxygen oxidoreductase (3-hydroxylating) (3HPHACOX)
   3-Hydroxyphenylacetate + proton + Nicotinamide adenine dinucleotide - reduced + O2 -> (3,4-dihydroxyphenyl)acetate + Water + Nicotinamide adenine dinucleotide  (cytosol)
   Genes: g.2556.peg.4754 or g.2556.peg.4083

4. 3,4-dihydroxyphenylacetate 2,3-dioxygenase (DHPDO), EC 1.13.11.15
   (3,4-dihydroxyphenyl)acetate + O2 -> 5-Carboxymethyl-2-hydroxymuconate semialdehyde + proton  (cytosol)
   Genes: g.2556.peg.4138 or g.2556.peg.4138

5. 4 carboxy 2 hydroxymuconate 6 semialdehyde dehydrogenase (4C2HM6SADH)
   5-Carboxymethyl-2-hydroxymuconate semialdehyde + Water + Nicotinamide adenine dinucleotide -> 5-Carboxymethyl-2-hydroxymuconate + 2 proton + Nicotinamide adenine dinucleotide - reduced  (cytosol)
   Genes: g.2556.peg.2968 or g.2556.peg.4977

6. 5 carboxymethyl 2 hydroxymuconate delta isomerase (5CM2HMUDI)
   5-Carboxymethyl-2-hydroxymuconate <-> 5-Carboxy-2-oxohept-3-enedioate  (cytosol)
   Genes: g.2556.peg.4063

7. 5 carboxy 2 oxohept 3 enedioate decarboxylation (5C2O3EDDC)
   5-Carboxy-2-oxohept-3-enedioate + proton -> 2-Hydroxyhepta-2-4-dienedioate + carbon dioxide  (cytosol)
   Genes: g.2556.peg.4911

8. 2-hydroxyhepta-2,4-diene-1,7-dioate isomerase (HHDDI)
   2-Hydroxyhepta-2-4-dienedioate <-> 2-Oxohept-3-ene-1,7-dioate  (cytosol)
   Genes: g.2556.peg.4911

9. 2-oxo-hept-3-ene-1,7-dioate hydratase (OHEDH), EC 4.2.1.-
   2-Oxohept-3-ene-1,7-dioate + Water -> 2,4-Dihydroxyhept-2-enedioate  (cytosol)
   Genes: g.2556.peg.4431

10. 4-hydroxyphenylacetate,nadh[c]:oxygen oxidoreductase (3-hydroxylating) (4HP34DHPD)
   4-hydroxyphenylacetate + proton + Nicotinamide adenine dinucleotide - reduced + O2 -> (3,4-dihydroxyphenyl)acetate + Water + Nicotinamide adenine dinucleotide  (cytosol)
   Genes: g.2556.peg.4083 or g.2556.peg.4754

11. Arogenate dehydrogenase (NAD+) (L_AROND)
   L-Arogenate + Nicotinamide adenine dinucleotide <-> carbon dioxide + Nicotinamide adenine dinucleotide - reduced + L-tyrosine  (cytosol)
   Genes: 591020.3.peg.3164

12. L-Tyrosine Carboxy-Lyase (TYRCBOX), EC 4.1.1.25, 4.1.1.28
   proton + L-tyrosine -> carbon dioxide + tyraminium  (cytosol)
   Genes: g.2556.peg.4870

13. Tyrosine Transaminase (TYRTA), EC 2.6.1.1, 2.6.1.5, 2.6.1.57
   2-Oxoglutarate + L-tyrosine <-> 3-(4-hydroxyphenyl)pyruvate + L-glutamate(1-)  (cytosol)
   Genes: g.2556.peg.94 or g.2556.peg.4067 or (unknown gene and g.2556.peg.1566)

14. 4-Hydroxyphenylpyruvate:Oxygen Oxidoreductase (34HPPOR), EC 1.13.11.27
   3-(4-hydroxyphenyl)pyruvate + O2 -> carbon dioxide + homogentisate  (cytosol)
   Genes: g.2556.peg.4905 or g.2556.peg.4905

15. prephenate dehydrogenase (PPND), EC 1.3.1.12
   Nicotinamide adenine dinucleotide + Prephenate -> 3-(4-hydroxyphenyl)pyruvate + carbon dioxide + Nicotinamide adenine dinucleotide - reduced  (cytosol)
   Genes: 591020.3.peg.3164

16. PrephenateNADP+ oxidoreductase(decarboxylating) (PPND2), EC 1.3.1.13
   Nicotinamide adenine dinucleotide phosphate + Prephenate -> 3-(4-hydroxyphenyl)pyruvate + carbon dioxide + Nicotinamide adenine dinucleotide phosphate - reduced  (cytosol)
   Genes: g.2556.peg.2090